allOutput (diCenzo-GC/S_meliloti_pSymA_swapping): Arginine and proline metabolism
Organism: an organism or community that the file does not name
31 reactions and 35 genes.
The model file names no subsystems; reactions are grouped by the subsystem or pathway that their identifiers have in BiGG, VMH, KEGG or MetaCyc, so a group may be only a fragment of its pathway.

- H+ + L-Arginine => CO2 + Agmatine in the cytosol. L-Arginine carboxy-lyase (EC 4.1.1.19), encoded by Annotated_BL225C.CDS.11341 or Annotated_BL225C.CDS.9837.
- H2O + Agmatine => Putrescine + Urea in the cytosol. Agmatine amidinohydrolase (EC 3.5.3.11), encoded by Annotated_BL225C.CDS.9459 or Annotated_BL225C.CDS.8008.
- Putrescine + ATP + L-Glutamate <=> H+ + Phosphate + ADP + gamma-L-Glutamylputrescine in the cytosol. glutamate putrescine ligase (EC 6.3.1.11), encoded by Annotated_BL225C.CDS.9466.
- H2O + O2 + gamma-L-Glutamylputrescine <=> NH3 + H2O2 + gamma-glutamyl-gamma-butyraldehyde in the cytosol. gamma-glutamylputrescine oxidoreductase (EC 1.4.3.-, 1.4.3.M3), encoded by Annotated_BL225C.CDS.9465.
- NAD + H2O + gamma-glutamyl-gamma-butyraldehyde <=> NADH + 2 H+ + gamma-Glutamyl-GABA in the cytosol. gamma-glutamyl-gamma-aminobutyraldehyde dehydrogenase (EC 1.2.1.-), encoded by Annotated_BL225C.CDS.9463.
- O2 + D-Proline <=> H2O2 + 1-Pyrroline-2-carboxylate in the cytosol. D-Proline:oxygen oxidoreductase (deaminating) (EC 1.4.3.3), encoded by Annotated_BL225C.CDS.13114.
- NADP + L-Proline <=> NADPH + H+ + 1-Pyrroline-2-carboxylate in the cytosol. L-proline:NADP+ 2-oxidoreductase (EC 1.5.1.1, 1.5.1.21), encoded by Annotated_BL225C.CDS.13120.
- H2O + L-Arginine => Urea + Ornithine in the cytosol. L-Arginine amidinohydrolase (EC 3.5.3.1), encoded by Annotated_BL225C.CDS.9964 or Annotated_BL225C.CDS.12134.
- H2O + N-Acetylornithine <=> Acetate + Ornithine in the cytosol. N2-Acetyl-L-ornithine amidohydrolase (EC 3.5.1.14, 3.5.1.16), encoded by Annotated_BL225C.CDS.10615.
- H+ + Ornithine => Putrescine + CO2 in the cytosol. L-Ornithine carboxy-lyase (EC 4.1.1.17), encoded by Annotated_BL225C.CDS.11340 or Annotated_BL225C.CDS.11341 or Annotated_BL225C.CDS.9837.
- Ornithine => H+ + NH3 + L-Proline in the cytosol. L-Ornithine ammonia-lyase(cyclizing) (EC 4.3.1.12), encoded by Annotated_BL225C.CDS.13611.
- NAD + L-Proline <=> NADH + H+ + 1-Pyrroline-5-carboxylate in the cytosol. L-Proline:NAD+ 5-oxidoreductase (EC 1.5.1.2), encoded by Annotated_BL225C.CDS.13370 or Annotated_BL225C.CDS.9299.
- NADP + L-Proline <=> NADPH + H+ + 1-Pyrroline-5-carboxylate in the cytosol. L-Proline:NADP+ 5-oxidoreductase (EC 1.5.1.2), encoded by Annotated_BL225C.CDS.13370 or Annotated_BL225C.CDS.9299.
- FAD + L-Proline <=> FADH2 + 1-Pyrroline-5-carboxylate in the cytosol. Proline dehydrogenase (EC 1.5.99.8), encoded by Annotated_BL225C.CDS.7249.
- Ornithine + Carbamoylphosphate => 2 H+ + Phosphate + Citrulline in the cytosol. Carbamoyl-phosphate:L-ornithine carbamoyltransferase (EC 2.1.3.3), encoded by Annotated_BL225C.CDS.11349 or Annotated_BL225C.CDS.7286.
- L-Glutamate + N-Acetylornithine <=> Ornithine + N-Acetyl-L-glutamate in the cytosol. N2-Acetyl-L-ornithine:L-glutamate N-acetyltransferase (EC 2.3.1.35), encoded by Annotated_BL225C.CDS.2642.
- H+ + ATP + N-Acetyl-L-glutamate <=> ADP + n-acetylglutamyl-phosphate in the cytosol. ATP:N-acetyl-L-glutamate 5-phosphotransferase (EC 2.7.2.8), encoded by Annotated_BL225C.CDS.7219.
- NADPH + n-acetylglutamyl-phosphate => NADP + Phosphate + 2-Acetamido-5-oxopentanoate in the cytosol. N-Acetyl-L-glutamate-5-semialdehyde:NADP+ 5-oxidoreductase (EC 1.2.1.38), encoded by Annotated_BL225C.CDS.8007.
- 2-Oxoglutarate + N-Acetylornithine <=> L-Glutamate + 2-Acetamido-5-oxopentanoate in the cytosol. N2-Acetyl-L-ornithine:2-oxoglutarate aminotransferase (EC 2.6.1.11), encoded by Annotated_BL225C.CDS.7285 or Annotated_BL225C.CDS.9549.
- H+ + ATP + L-Glutamate <=> ADP + L-Glutamyl 5-phosphate in the cytosol. ATP:L-glutamate 5-phosphotransferase (EC 2.7.2.11), encoded by Annotated_BL225C.CDS.10064.
- NADPH + L-Glutamyl 5-phosphate => NADP + Phosphate + L-Glutamate5-semialdehyde in the cytosol. L-Glutamate-5-semialdehyde:NADP+ 5-oxidoreductase (phosphorylationg) (EC 1.2.1.41), encoded by Annotated_BL225C.CDS.10065.
- NAD + H2O + L-Glutamate5-semialdehyde => NADH + 2 H+ + L-Glutamate in the cytosol. L-Glutamate 5-semialdehyde:NAD+ oxidoreductase (EC 1.2.1.88, 1.5.1.12), encoded by Annotated_BL225C.CDS.7249.
- Acetyl-CoA + L-Glutamate => CoA + H+ + N-Acetyl-L-glutamate in the cytosol. Acetyl-CoA:L-glutamate N-acetyltransferase (EC 2.3.1.1), encoded by Annotated_BL225C.CDS.2642.
- L-Glutamate5-semialdehyde => H2O + H+ + 1-Pyrroline-5-carboxylate in the cytosol. L-glutamate 5-semialdehyde dehydratase (spontaneous), encoded by unknown gene (can also be spontaneous).
- H2O + L-Arginine => NH3 + Citrulline in the cytosol. L-Arginine iminohydrolase (EC 3.5.3.6), encoded by Annotated_BL225C.CDS.11348 or Annotated_BL225C.CDS.12108.
- NADP + H2O + 4-Aminobutanal => NADPH + 2 H+ + GABA in the cytosol. 4-Aminobutyraldehyde:NAD+ oxidoreductase (EC 1.2.1.3), encoded by (Annotated_BL225C.CDS.11514 or Annotated_BL225C.CDS.11056) or (Annotated_BL225C.CDS.4108 or Annotated_BL225C.CDS.4109).
- NAD + H2O + 4-Aminobutanal => NADH + 2 H+ + GABA in the cytosol. 4-aminobutanal:NAD+ 1-oxidoreductase (EC 1.2.1.-, 1.2.1.19, 1.2.1.3), encoded by (Annotated_BL225C.CDS.9224 or (Annotated_BL225C.CDS.11514 or Annotated_BL225C.CDS.11056)) or ((Annotated_BL225C.CDS.4108 or Annotated_BL225C.CDS.4109)).
- FAD + trans-4-Hydroxy-L-proline <=> FADH2 + 3-Hydroxy-L-1-pyrroline-5-carboxylate in the cytosol. trans-4-Hydroxy-L-proline:NAD+ oxidoreductase (EC 1.5.-.-), encoded by Annotated_BL225C.CDS.7249.
- trans-4-Hydroxy-L-proline <=> cis-4-Hydroxy-D-proline in the cytosol. trans-4-Hydroxy-L-proline 2-epimerase (EC 5.1.1.8), encoded by Annotated_BL225C.CDS.13113.
- O2 + cis-4-Hydroxy-D-proline <=> H2O2 + 1-Pyrroline-4-hydroxy-2-carboxylate in the cytosol. cis-4-Hydroxy-D-proline:oxygen oxidoreductase (deaminating) (EC 1.4.3.3), encoded by Annotated_BL225C.CDS.13114.
- H2O + H+ + 1-Pyrroline-4-hydroxy-2-carboxylate => NH3 + 2,5-Dioxopentanoate in the cytosol. 1-Pyrroline-4-hydroxy-2-carboxylate aminohydrolase (decyclizing) (EC 3.5.4.22), encoded by Annotated_BL225C.CDS.13122.

Genes: Annotated_BL225C.CDS.11341, Annotated_BL225C.CDS.9837, Annotated_BL225C.CDS.13120, Annotated_BL225C.CDS.13114, Annotated_BL225C.CDS.9466, Annotated_BL225C.CDS.9465, Annotated_BL225C.CDS.9463, Annotated_BL225C.CDS.10064, Annotated_BL225C.CDS.7249, Annotated_BL225C.CDS.2642, Annotated_BL225C.CDS.9964, Annotated_BL225C.CDS.12134, Annotated_BL225C.CDS.11348, Annotated_BL225C.CDS.12108, Annotated_BL225C.CDS.10615, Annotated_BL225C.CDS.11340, Annotated_BL225C.CDS.13611, Annotated_BL225C.CDS.9459, Annotated_BL225C.CDS.8008, Annotated_BL225C.CDS.13370, Annotated_BL225C.CDS.9299, Annotated_BL225C.CDS.11349, Annotated_BL225C.CDS.7286, Annotated_BL225C.CDS.11514, Annotated_BL225C.CDS.11056, Annotated_BL225C.CDS.4108, Annotated_BL225C.CDS.4109, Annotated_BL225C.CDS.13122, Annotated_BL225C.CDS.7285, Annotated_BL225C.CDS.9549, Annotated_BL225C.CDS.9224, Annotated_BL225C.CDS.7219, Annotated_BL225C.CDS.13113, Annotated_BL225C.CDS.10065, Annotated_BL225C.CDS.8007